MIT1002_PriorityList_SEED_model (C-CoMP-STC/GEM-mit1002): Nitrotoluene degradation
Organism: Alteromonas macleodii
3 reactions and 2 genes.
The model file names no subsystems; reactions are grouped by the subsystem or pathway that their identifiers have in BiGG, VMH, KEGG or MetaCyc, so a group may be only a fragment of its pathway.

1. rxn07807 (rxn07807_c0), EC 1.-.-.-
   2 NADH + 2 H+ + Trinitrotoluene ⇌ H2O + 2 NAD + 4-Hydroxylamino-2,6-dinitrotoluene  (cytosol_0)
   Genes: MIT1002_01213 or MIT1002_03157

2. rxn07804 (rxn07804_c0), EC 1.-.-.-
   2 NADPH + 2 H+ + Trinitrotoluene ⇌ H2O + 2 NADP + 4-Hydroxylamino-2,6-dinitrotoluene  (cytosol_0)
   Genes: MIT1002_03157 or MIT1002_01213

3. rxn07832 (rxn07832_c0), EC 1.-.-.-
   2 NADH + 2 H+ + Trinitrotoluene ⇌ H2O + 2 NAD + 2-Hydroxylamino-4,6-dinitrotoluene  (cytosol_0)
   Genes: MIT1002_01213 or MIT1002_03157